Valine, Leucine, and Isoleucine Metabolism in an organism or community that the file does not name
Subsystem of iEco1301_UTI89 (cslavenc/allofbiologyateth), a genome-scale metabolic model of an organism or community that the file does not name. It holds 15 reactions and 16 genes.

1. acetolactate synthase (r_ACLS), EC 4.1.3.18
   H+ + 2 Pyruvate => CO2 + (S)-2-Acetolactate  (cytosol)
   Genes: (UTI89_C0085 and UTI89_C0086) or (UTI89_C4266 and UTI89_C4267)

2. ketol-acid reductoisomerase (2,3-dihydroxy-3-methylbutanoate) (r_KARA1), EC 1.1.1.86
   (R)-2,3-Dihydroxy-3-methylbutanoate + NADP+ <=> (S)-2-Acetolactate + H+ + NADPH  (cytosol)
   Genes: UTI89_C4375

3. dihydroxy-acid dehydratase (2,3-dihydroxy-3-methylbutanoate) (r_DHAD1), EC 4.2.1.9
   (R)-2,3-Dihydroxy-3-methylbutanoate => H2O + 3-Methyl-2-oxobutanoate  (cytosol)
   Genes: UTI89_C4372

4. 2-isopropylmalate synthase (r_IPPS), EC 4.1.3.12
   Acetyl-CoA + 3-Methyl-2-oxobutanoate + H2O => CoA + H+ + 3-Carboxy-3-hydroxy-4-methylpentanoate  (cytosol)
   Genes: UTI89_C0081

5. 2-isopropylmalate hydratase (r_IPPMIB), EC 4.2.1.33
   2-Isopropylmaleate + H2O <=> 3-Carboxy-3-hydroxy-4-methylpentanoate  (cytosol)
   Genes: UTI89_C0078 and UTI89_C0079

6. valine transaminase (r_VALTA), EC 2.6.1.42
   2-Oxoglutarate + L-Valine <=> 3-Methyl-2-oxobutanoate + L-Glutamate  (cytosol)
   Genes: UTI89_C4371

7. isoleucine transaminase (r_ILETA), EC 2.6.1.42
   L-Isoleucine + 2-Oxoglutarate <=> (S)-3-Methyl-2-oxopentanoate + L-Glutamate  (cytosol)
   Genes: UTI89_C4371

8. leucine transaminase (irreversible) (r_LEUTAI), EC 2.6.1.42
   4-Methyl-2-oxopentanoate + L-Glutamate => L-Leucine + 2-Oxoglutarate  (cytosol)
   Genes: (UTI89_C4371) or (UTI89_C4671)

9. 3-isopropylmalate dehydrogenase (r_IPMD), EC 1.1.1.85
   3-Carboxy-2-hydroxy-4-methylpentanoate + NAD+ => H+ + 3-Carboxy-4-methyl-2-oxopentanoate + NADH  (cytosol)
   Genes: UTI89_C0080

10. 2-Oxo-4-methyl-3-carboxypentanoate decarboxylation (r_OMCDC)
   H+ + 3-Carboxy-4-methyl-2-oxopentanoate => CO2 + 4-Methyl-2-oxopentanoate  (cytosol)
   Genes: UTI89_C0080

11. 3-isopropylmalate dehydratase (r_IPPMIA), EC 4.2.1.33
   3-Carboxy-2-hydroxy-4-methylpentanoate <=> 2-Isopropylmaleate + H2O  (cytosol)
   Genes: UTI89_C0078 and UTI89_C0079

12. L-threonine deaminase (r_THRD_L)
   L-Threonine => 2-Oxobutanoate + Ammonium  (cytosol)
   Genes: (UTI89_C3584) or (UTI89_C2031) or (UTI89_C3205) or (UTI89_C4373)

13. 2-aceto-2-hydroxybutanoate synthase (r_ACHBS)
   2-Oxobutanoate + H+ + Pyruvate => CO2 + (S)-2-Aceto-2-hydroxybutanoate  (cytosol)
   Genes: (UTI89_C4266 and UTI89_C4267) or (UTI89_C0085 and UTI89_C0086)

14. ketol-acid reductoisomerase (2-Acetolactate) (r_KARA2), EC 1.1.1.86
   (S)-2-Aceto-2-hydroxybutanoate + NADPH + H+ <=> NADP+ + (R)-2,3-Dihydroxy-3-methylpentanoate  (cytosol)
   Genes: UTI89_C4375

15. Dihydroxy-acid dehydratase (2,3-dihydroxy-3-methylpentanoate) (r_DHAD2)
   (R)-2,3-Dihydroxy-3-methylpentanoate => (S)-3-Methyl-2-oxopentanoate + H2O  (cytosol)
   Genes: UTI89_C4372